# Fatty acid metabolism - Corynebacterium auris
KEGG pathway caui01212
Organism: Corynebacterium auris (Prokaryotes > Bacteria > Actinomycetota > Corynebacterium)
Derived from the reference map by orthology, which does not show that the pathway is active here.
Only part of this genome's gene assignments is listed here.
Class: Pathway map

Fatty acid biosynthesis, elongation (module M00083, complete in this genome):
Step 1: Acetyl-[acyl-carrier protein] + Malonyl-[acyl-carrier protein] => Acetoacetyl-[acp]. Acetyl-[acyl-carrier protein] + Malonyl-[acyl-carrier protein] <=> Acetoacetyl-[acp] + CO2 + Acyl-carrier protein (R04355, EC 2.3.1.-). Catalysed by fatty acid synthase, bacteria type: pksC (CAURIS_02690).
Step 2: Acetoacetyl-[acp] => (3R)-3-Hydroxybutanoyl-[acyl-carrier protein]. (3R)-3-Hydroxybutanoyl-[acyl-carrier protein] + NADP+ <=> Acetoacetyl-[acp] + NADPH + H+ (R04533, EC 1.1.1.100, 2.3.1.-). Catalysed by 3-oxoacyl-[acyl-carrier protein] reductase: fabG2 (CAURIS_07750), fabG4 (CAURIS_10755); fatty acid synthase, bacteria type: pksC.
Step 3: (3R)-3-Hydroxybutanoyl-[acyl-carrier protein] => But-2-enoyl-[acyl-carrier protein]. (3R)-3-Hydroxybutanoyl-[acyl-carrier protein] <=> But-2-enoyl-[acyl-carrier protein] + H2O (R04428, EC 2.3.1.-). Catalysed by fatty acid synthase, bacteria type: pksC.
Step 4: But-2-enoyl-[acyl-carrier protein] => Butyryl-[acp]. Butyryl-[acp] + NAD+ <=> But-2-enoyl-[acyl-carrier protein] + NADH + H+ (R04429, EC 2.3.1.-). Catalysed by fatty acid synthase, bacteria type: pksC.
Step 5: Butyryl-[acp] + Malonyl-[acyl-carrier protein] => 3-Oxohexanoyl-[acp]. Butyryl-[acp] + Malonyl-[acyl-carrier protein] <=> 3-Oxohexanoyl-[acp] + CO2 + Acyl-carrier protein (R04952, EC 2.3.1.-). Catalysed by fatty acid synthase, bacteria type: pksC.
Step 6: 3-Oxohexanoyl-[acp] => (3R)-3-Hydroxyhexanoyl-[acyl-carrier protein]. (3R)-3-Hydroxyhexanoyl-[acyl-carrier protein] + NADP+ <=> 3-Oxohexanoyl-[acp] + NADPH + H+ (R04953, EC 1.1.1.100, 2.3.1.-). Catalysed by 3-oxoacyl-[acyl-carrier protein] reductase: fabG2, fabG4; fatty acid synthase, bacteria type: pksC.
Step 7: (3R)-3-Hydroxyhexanoyl-[acyl-carrier protein] => trans-Hex-2-enoyl-[acp]. (3R)-3-Hydroxyhexanoyl-[acyl-carrier protein] <=> trans-Hex-2-enoyl-[acp] + H2O (R04954, EC 2.3.1.-). Catalysed by fatty acid synthase, bacteria type: pksC.
Step 8: trans-Hex-2-enoyl-[acp] => Hexanoyl-[acp]. Hexanoyl-[acp] + NAD+ <=> trans-Hex-2-enoyl-[acp] + NADH + H+ (R04955, EC 2.3.1.-). Catalysed by fatty acid synthase, bacteria type: pksC.
Step 9: Hexanoyl-[acp] + Malonyl-[acyl-carrier protein] => 3-Oxooctanoyl-[acp]. Hexanoyl-[acp] + Malonyl-[acyl-carrier protein] <=> 3-Oxooctanoyl-[acp] + CO2 + Acyl-carrier protein (R04957, EC 2.3.1.-). Catalysed by fatty acid synthase, bacteria type: pksC.
Step 10: 3-Oxooctanoyl-[acp] => (3R)-3-Hydroxyoctanoyl-[acyl-carrier protein]. (3R)-3-Hydroxyoctanoyl-[acyl-carrier protein] + NADP+ <=> 3-Oxooctanoyl-[acp] + NADPH + H+ (R04536, EC 1.1.1.100, 2.3.1.-). Catalysed by 3-oxoacyl-[acyl-carrier protein] reductase: fabG2, fabG4; fatty acid synthase, bacteria type: pksC.
Step 11: (3R)-3-Hydroxyoctanoyl-[acyl-carrier protein] => trans-Oct-2-enoyl-[acp]. (3R)-3-Hydroxyoctanoyl-[acyl-carrier protein] <=> trans-Oct-2-enoyl-[acp] + H2O (R04537, EC 2.3.1.-). Catalysed by fatty acid synthase, bacteria type: pksC.
Step 12: trans-Oct-2-enoyl-[acp] => Octanoyl-[acp]. Octanoyl-[acp] + NAD+ <=> trans-Oct-2-enoyl-[acp] + NADH + H+ (R04958, EC 2.3.1.-). Catalysed by fatty acid synthase, bacteria type: pksC.
Step 13: Octanoyl-[acp] + Malonyl-[acyl-carrier protein] => 3-Oxodecanoyl-[acp]. Octanoyl-[acp] + Malonyl-[acyl-carrier protein] <=> 3-Oxodecanoyl-[acp] + CO2 + Acyl-carrier protein (R04960, EC 2.3.1.-). Catalysed by fatty acid synthase, bacteria type: pksC.
Step 14: 3-Oxodecanoyl-[acp] => (3R)-3-Hydroxydecanoyl-[acyl-carrier protein]. (3R)-3-Hydroxydecanoyl-[acyl-carrier protein] + NADP+ <=> 3-Oxodecanoyl-[acp] + NADPH (R04534, EC 1.1.1.100, 2.3.1.-). Catalysed by 3-oxoacyl-[acyl-carrier protein] reductase: fabG2, fabG4; fatty acid synthase, bacteria type: pksC.
Step 15: (3R)-3-Hydroxydecanoyl-[acyl-carrier protein] => trans-Dec-2-enoyl-[acp]. (3R)-3-Hydroxydecanoyl-[acyl-carrier protein] <=> trans-Dec-2-enoyl-[acp] + H2O (R04535, EC 2.3.1.-). Catalysed by fatty acid synthase, bacteria type: pksC.
Step 16: trans-Dec-2-enoyl-[acp] => Decanoyl-[acp]. Decanoyl-[acp] + NAD+ <=> trans-Dec-2-enoyl-[acp] + NADH + H+ (R04961, EC 2.3.1.-). Catalysed by fatty acid synthase, bacteria type: pksC.
Step 17: Decanoyl-[acp] + Malonyl-[acyl-carrier protein] => 3-Oxododecanoyl-[acp]. Decanoyl-[acp] + Malonyl-[acyl-carrier protein] <=> 3-Oxododecanoyl-[acp] + CO2 + Acyl-carrier protein (R04963, EC 2.3.1.-). Catalysed by fatty acid synthase, bacteria type: pksC.
Step 18: 3-Oxododecanoyl-[acp] => (3R)-3-Hydroxydodecanoyl-[acyl-carrier protein]. (3R)-3-Hydroxydodecanoyl-[acyl-carrier protein] + NADP+ <=> 3-Oxododecanoyl-[acp] + NADPH + H+ (R04964, EC 1.1.1.100, 2.3.1.-). Catalysed by 3-oxoacyl-[acyl-carrier protein] reductase: fabG2, fabG4; fatty acid synthase, bacteria type: pksC.
Step 19: (3R)-3-Hydroxydodecanoyl-[acyl-carrier protein] => trans-Dodec-2-enoyl-[acp]. (3R)-3-Hydroxydodecanoyl-[acyl-carrier protein] <=> trans-Dodec-2-enoyl-[acp] + H2O (R04965, EC 2.3.1.-). Catalysed by fatty acid synthase, bacteria type: pksC.
Step 20: trans-Dodec-2-enoyl-[acp] => Dodecanoyl-[acyl-carrier protein]. Dodecanoyl-[acyl-carrier protein] + NAD+ <=> trans-Dodec-2-enoyl-[acp] + NADH + H+ (R04724, EC 2.3.1.-). Catalysed by fatty acid synthase, bacteria type: pksC.
Step 21: Dodecanoyl-[acyl-carrier protein] + Malonyl-[acyl-carrier protein] => 3-Oxotetradecanoyl-[acp]. Dodecanoyl-[acyl-carrier protein] + Malonyl-[acyl-carrier protein] <=> 3-Oxotetradecanoyl-[acp] + CO2 + Acyl-carrier protein (R04726, EC 2.3.1.-). Catalysed by fatty acid synthase, bacteria type: pksC.
Step 22: 3-Oxotetradecanoyl-[acp] => (3R)-3-Hydroxytetradecanoyl-[acyl-carrier protein]. (3R)-3-Hydroxytetradecanoyl-[acyl-carrier protein] + NADP+ <=> 3-Oxotetradecanoyl-[acp] + NADPH + H+ (R04566, EC 1.1.1.100, 2.3.1.-). Catalysed by 3-oxoacyl-[acyl-carrier protein] reductase: fabG2, fabG4; fatty acid synthase, bacteria type: pksC.
Step 23: (3R)-3-Hydroxytetradecanoyl-[acyl-carrier protein] => trans-Tetradec-2-enoyl-[acp]. (3R)-3-Hydroxytetradecanoyl-[acyl-carrier protein] <=> trans-Tetradec-2-enoyl-[acp] + H2O (R04568, EC 2.3.1.-). Catalysed by fatty acid synthase, bacteria type: pksC.
Step 24: trans-Tetradec-2-enoyl-[acp] => Tetradecanoyl-[acp]. Tetradecanoyl-[acp] + NAD+ <=> trans-Tetradec-2-enoyl-[acp] + NADH + H+ (R04966, EC 2.3.1.-). Catalysed by fatty acid synthase, bacteria type: pksC.
Step 25: Tetradecanoyl-[acp] + Malonyl-[acyl-carrier protein] => 3-Oxohexadecanoyl-[acp]. Tetradecanoyl-[acp] + Malonyl-[acyl-carrier protein] <=> 3-Oxohexadecanoyl-[acp] + CO2 + Acyl-carrier protein (R04968, EC 2.3.1.-). Catalysed by fatty acid synthase, bacteria type: pksC.
Step 26: 3-Oxohexadecanoyl-[acp] => (3R)-3-Hydroxypalmitoyl-[acyl-carrier protein]. (3R)-3-Hydroxypalmitoyl-[acyl-carrier protein] + NADP+ <=> 3-Oxohexadecanoyl-[acp] + NADPH + H+ (R04543, EC 1.1.1.100, 2.3.1.-). Catalysed by 3-oxoacyl-[acyl-carrier protein] reductase: fabG2, fabG4; fatty acid synthase, bacteria type: pksC.
Step 27: (3R)-3-Hydroxypalmitoyl-[acyl-carrier protein] => trans-Hexadec-2-enoyl-[acp]. (3R)-3-Hydroxypalmitoyl-[acyl-carrier protein] <=> trans-Hexadec-2-enoyl-[acp] + H2O (R04544, EC 2.3.1.-). Catalysed by fatty acid synthase, bacteria type: pksC.
Step 28: trans-Hexadec-2-enoyl-[acp] => Hexadecanoyl-[acp]. Hexadecanoyl-[acp] + NAD+ <=> trans-Hexadec-2-enoyl-[acp] + NADH + H+ (R04969, EC 2.3.1.-). Catalysed by fatty acid synthase, bacteria type: pksC.

Fatty acid biosynthesis, initiation (module M00082, partly present):
Step 1: Acetyl-CoA => Malonyl-CoA. ATP + Acetyl-CoA + HCO3- <=> ADP + Orthophosphate + Malonyl-CoA (R00742, EC 6.4.1.2). Catalysed by acetyl-CoA carboxylase, biotin carboxylase subunit: accC1 (CAURIS_03125); acetyl-CoA carboxylase biotin carboxyl carrier protein: accB (CAURIS_03120); acetyl-CoA/propionyl-CoA/long-chain acyl-CoA carboxylase, biotin carboxylase, biotin carboxyl carrier protein: accA1 (CAURIS_02620), accC2 (CAURIS_03710).
Step 2: Malonyl-CoA => Malonyl-[acyl-carrier protein]. Malonyl-CoA + Acyl-carrier protein <=> CoA + Malonyl-[acyl-carrier protein] (R01626, EC 2.3.1.-). Catalysed by fatty acid synthase, bacteria type: pksC.
Step 3: From the substrate of step 1: Acetyl-CoA => Acetyl-[acyl-carrier protein]. Acetyl-CoA + Acyl-carrier protein <=> CoA + Acetyl-[acyl-carrier protein] (R01624, EC 2.3.1.-). Catalysed by fatty acid synthase, bacteria type: pksC.
Step 4: Acetyl-[acyl-carrier protein] + Malonyl-[acyl-carrier protein] => Acetoacetyl-[acp]. Reaction R04355 (pksC), as in step 1 of module M00083.

Further reactions:
Palmitoyl-CoA => trans-Hexadec-2-enoyl-CoA. Palmitoyl-CoA + FAD <=> trans-Hexadec-2-enoyl-CoA + FADH2 (R01279, EC 1.3.3.6). Catalysed by acyl-CoA oxidase: acrC (CAURIS_07740).
(S)-3-Hydroxyhexadecanoyl-CoA <=> 3-Oxopalmitoyl-CoA. (S)-3-Hydroxyhexadecanoyl-CoA + NAD+ <=> 3-Oxopalmitoyl-CoA + NADH + H+ (R04737, EC 1.1.1.35). Catalysed by 3-hydroxyacyl-CoA dehydrogenase: fadN (CAURIS_08580).
Tetradecanoyl-CoA => trans-Tetradec-2-enoyl-CoA. Tetradecanoyl-CoA + FAD <=> trans-Tetradec-2-enoyl-CoA + FADH2 (R03990, EC 1.3.3.6). Catalysed by acyl-CoA oxidase: acrC.
(S)-3-Hydroxytetradecanoyl-CoA <=> 3-Oxotetradecanoyl-CoA. (S)-3-Hydroxytetradecanoyl-CoA + NAD+ <=> 3-Oxotetradecanoyl-CoA + NADH (R04739, EC 1.1.1.35). Catalysed by 3-hydroxyacyl-CoA dehydrogenase: fadN.
Lauroyl-CoA => 2-trans-Dodecenoyl-CoA. Lauroyl-CoA + FAD <=> 2-trans-Dodecenoyl-CoA + FADH2 (R03857, EC 1.3.3.6). Catalysed by acyl-CoA oxidase: acrC.
(S)-3-Hydroxydodecanoyl-CoA <=> 3-Oxododecanoyl-CoA. (S)-3-Hydroxydodecanoyl-CoA + NAD+ <=> 3-Oxododecanoyl-CoA + NADH + H+ (R04741, EC 1.1.1.35). Catalysed by 3-hydroxyacyl-CoA dehydrogenase: fadN.
Decanoyl-CoA => trans-Dec-2-enoyl-CoA. Decanoyl-CoA + FAD <=> trans-Dec-2-enoyl-CoA + FADH2 (R04754, EC 1.3.3.6). Catalysed by acyl-CoA oxidase: acrC.
(S)-Hydroxydecanoyl-CoA <=> 3-Oxodecanoyl-CoA. (S)-Hydroxydecanoyl-CoA + NAD+ <=> 3-Oxodecanoyl-CoA + NADH + H+ (R04743, EC 1.1.1.35). Catalysed by 3-hydroxyacyl-CoA dehydrogenase: fadN.
Octanoyl-CoA => trans-Oct-2-enoyl-CoA. Octanoyl-CoA + FAD <=> trans-Oct-2-enoyl-CoA + FADH2 (R03777, EC 1.3.3.6). Catalysed by acyl-CoA oxidase: acrC.
(S)-3-Hydroxyoctanoyl-CoA <=> 3-Oxooctanoyl-CoA. (S)-3-Hydroxyoctanoyl-CoA + NAD+ <=> 3-Oxooctanoyl-CoA + NADH + H+ (R04745, EC 1.1.1.35). Catalysed by 3-hydroxyacyl-CoA dehydrogenase: fadN.
Hexanoyl-CoA => trans-Hex-2-enoyl-CoA. Hexanoyl-CoA + FAD <=> trans-Hex-2-enoyl-CoA + FADH2 (R04751, EC 1.3.3.6). Catalysed by acyl-CoA oxidase: acrC.
(S)-Hydroxyhexanoyl-CoA <=> 3-Oxohexanoyl-CoA. (S)-Hydroxyhexanoyl-CoA + NAD+ <=> 3-Oxohexanoyl-CoA + NADH + H+ (R04748, EC 1.1.1.35). Catalysed by 3-hydroxyacyl-CoA dehydrogenase: fadN.
3-Oxohexanoyl-CoA <=> Butanoyl-CoA + Acetyl-CoA. Acetyl-CoA + Butanoyl-CoA <=> CoA + 3-Oxohexanoyl-CoA (R01177, EC 2.3.1.9). Catalysed by acetyl-CoA C-acetyltransferase: fadI (CAURIS_07745), bktB (CAURIS_08585).
Butanoyl-CoA <=> Crotonoyl-CoA. Butanoyl-CoA + FAD <=> FADH2 + Crotonoyl-CoA (R01175, EC 1.3.3.6). Catalysed by acyl-CoA oxidase: acrC.
(S)-3-Hydroxybutanoyl-CoA <=> Acetoacetyl-CoA. (S)-3-Hydroxybutanoyl-CoA + NAD+ <=> Acetoacetyl-CoA + NADH + H+ (R01975, EC 1.1.1.35). Catalysed by 3-hydroxyacyl-CoA dehydrogenase: fadN.
Acetoacetyl-CoA <=> Acetyl-CoA. 2 Acetyl-CoA <=> CoA + Acetoacetyl-CoA (R00238, EC 2.3.1.9). Catalysed by acetyl-CoA C-acetyltransferase: fadI, bktB.
(6Z,9Z,12Z,15Z,18Z,21Z)-Tetracosahexaenoyl-CoA => (2E,6Z,9Z,12Z,15Z,18Z,21Z)-Tetracosaheptaenoyl-CoA. (6Z,9Z,12Z,15Z,18Z,21Z)-Tetracosahexaenoyl-CoA + Oxygen <=> (2E,6Z,9Z,12Z,15Z,18Z,21Z)-Tetracosaheptaenoyl-CoA + Hydrogen peroxide (R07934, EC 1.3.3.6). Catalysed by acyl-CoA oxidase: acrC.
(6Z,9Z,12Z,15Z,18Z)-Tetracosapentaenoyl-CoA => (2E,6Z,9Z,12Z,15Z,18Z)-Tetracosahexaenoyl-CoA. (6Z,9Z,12Z,15Z,18Z)-Tetracosapentaenoyl-CoA + Oxygen <=> (2E,6Z,9Z,12Z,15Z,18Z)-Tetracosahexaenoyl-CoA + Hydrogen peroxide (R07950, EC 1.3.3.6). Catalysed by acyl-CoA oxidase: acrC.
Hexadecanoic acid => Palmitoyl-CoA. ATP + Hexadecanoic acid + CoA <=> AMP + Palmitoyl-CoA + Diphosphate (R01280, EC 6.2.1.3). Catalysed by long-chain-fatty-acid---CoA ligase: fadD3 (CAURIS_01400), CAURIS_08340.
Hexadecanoyl-[acp] => 3-Oxostearoyl-[acp]. Hexadecanoyl-[acp] + Malonyl-[acyl-carrier protein] <=> 3-Oxostearoyl-[acp] + Acyl-carrier protein + CO2 (R07762, EC 2.3.1.-). Catalysed by fatty acid synthase, bacteria type: pksC.
3-Oxostearoyl-[acp] => (3R)-3-Hydroxyoctadecanoyl-[acyl-carrier protein]. 3-Oxostearoyl-[acp] + NADPH + H+ <=> (3R)-3-Hydroxyoctadecanoyl-[acyl-carrier protein] + NADP+ (R07763, EC 1.1.1.100, 2.3.1.-). Catalysed by 3-oxoacyl-[acyl-carrier protein] reductase: fabG2, fabG4; fatty acid synthase, bacteria type: pksC.
(3R)-3-Hydroxyoctadecanoyl-[acyl-carrier protein] => (2E)-Octadecenoyl-[acp]. (3R)-3-Hydroxyoctadecanoyl-[acyl-carrier protein] <=> (2E)-Octadecenoyl-[acp] + H2O (R07764, EC 2.3.1.-). Catalysed by fatty acid synthase, bacteria type: pksC.
(2E)-Octadecenoyl-[acp] => Octadecanoyl-[acyl-carrier protein]. (2E)-Octadecenoyl-[acp] + NADH + H+ <=> Octadecanoyl-[acyl-carrier protein] + NAD+ (R07765, EC 2.3.1.-). Catalysed by fatty acid synthase, bacteria type: pksC.
Hexadecanoyl-[acp] => Palmitoyl-CoA. Hexadecanoyl-[acp] + CoA <=> Palmitoyl-CoA + Acyl-carrier protein (R10700, EC 2.3.1.-). Catalysed by fatty acid synthase, bacteria type: pksC.

Modules complete in this genome:
beta-Oxidation, acyl-CoA synthesis (M00086)
Fatty acid biosynthesis, elongation (M00083)
